Pyruvate metabolism - Leisingera sp. M523
KEGG pathway leim00620
Organism: Leisingera sp. M523 (Prokaryotes > Bacteria > Alphaproteobacteria > Leisingera)
The steps and any description are KEGG's general ones. This genome's genes are matched to them by orthology.
Class: Metabolism > Carbohydrate metabolism

## Pyruvate oxidation, pyruvate => acetyl-CoA (module M00307, complete in this genome)
1. Pyruvate + Thiamin diphosphate => 2-(alpha-Hydroxyethyl)thiamine diphosphate. Pyruvate + Thiamin diphosphate <=> 2-(alpha-Hydroxyethyl)thiamine diphosphate + CO2 (R00014, EC 1.2.4.1). Catalysed by pyruvate dehydrogenase E1 component subunit alpha: pdhA (K3557_07860); pyruvate dehydrogenase E1 component subunit beta: K3557_07850.
2. 2-(alpha-Hydroxyethyl)thiamine diphosphate + Enzyme N6-(lipoyl)lysine <=> [Dihydrolipoyllysine-residue acetyltransferase] S-acetyldihydrolipoyllysine + Thiamin diphosphate (R03270, EC 1.2.4.1). Catalysed by pyruvate dehydrogenase E1 component subunit alpha: pdhA; pyruvate dehydrogenase E1 component subunit beta: K3557_07850.
3. [Dihydrolipoyllysine-residue acetyltransferase] S-acetyldihydrolipoyllysine <=> Acetyl-CoA + Enzyme N6-(dihydrolipoyl)lysine. Acetyl-CoA + Enzyme N6-(dihydrolipoyl)lysine <=> CoA + [Dihydrolipoyllysine-residue acetyltransferase] S-acetyldihydrolipoyllysine (R02569, EC 2.3.1.12). Catalysed by pyruvate dehydrogenase E2 component (dihydrolipoyllysine-residue acetyltransferase): K3557_07845.
* Alternative to steps 1-3: Pyruvate => Acetyl-CoA. Pyruvate + CoA + NAD+ <=> Acetyl-CoA + CO2 + NADH + H+ (R00209, EC 1.2.1.104). Catalysed by pyruvate dehydrogenase E1 component subunit alpha: pdhA; pyruvate dehydrogenase E1 component subunit beta: K3557_07850; dihydrolipoyl dehydrogenase: lpdA (K3557_02410), lpdA (K3557_07945), lpdA (K3557_14345); pyruvate dehydrogenase E2 component (dihydrolipoyllysine-residue acetyltransferase): K3557_07845.
4. Enzyme N6-(dihydrolipoyl)lysine <=> Enzyme N6-(lipoyl)lysine. Enzyme N6-(dihydrolipoyl)lysine + NAD+ <=> Enzyme N6-(lipoyl)lysine + NADH + H+ (R07618, EC 1.8.1.4). Catalysed by dihydrolipoyl dehydrogenase: lpdA.

## CAM (Crassulacean acid metabolism), light (module M00169, complete in this genome)
1. (S)-Malate <=> Pyruvate + CO2. (S)-Malate + NADP+ <=> Pyruvate + CO2 + NADPH + H+ (R00216, EC 1.1.1.40). Catalysed by malate dehydrogenase (oxaloacetate-decarboxylating)(NADP+): K3557_10075, K3557_18845.
2. Pyruvate <=> Phosphoenolpyruvate. ATP + Pyruvate + Orthophosphate <=> AMP + Phosphoenolpyruvate + Diphosphate (R00206, EC 2.7.9.1). Catalysed by pyruvate, orthophosphate dikinase: K3557_03490.

## Further reactions
* Acetyl-CoA <=> Acetyl phosphate. Acetyl-CoA + Orthophosphate <=> CoA + Acetyl phosphate (R00230, EC 2.3.1.8). Catalysed by phosphate acetyltransferase: pta (K3557_15790).
* Oxaloacetate <=> (S)-Malate. (S)-Malate + NAD+ <=> Oxaloacetate + NADH + H+ (R00342, EC 1.1.1.37). Catalysed by malate dehydrogenase: mdh (K3557_14290).
* Phosphoenolpyruvate => Pyruvate. ATP + Pyruvate <=> ADP + Phosphoenolpyruvate (R00200, EC 2.7.1.40). Catalysed by pyruvate kinase: pyk (K3557_01940).
* Acetyl phosphate => Acetate. Acetyl phosphate + H2O <=> Acetate + Orthophosphate (R00317, EC 3.6.1.7). Catalysed by acylphosphatase: K3557_07040.
* Acetate <=> Acetyl adenylate. ATP + Acetate <=> Diphosphate + Acetyl adenylate (R00316, EC 6.2.1.1). Catalysed by acetyl-CoA synthetase: acs (K3557_09490), K3557_11460.
* Acetyl adenylate <=> Acetyl-CoA. Acetyl adenylate + CoA <=> AMP + Acetyl-CoA (R00236, EC 6.2.1.1). Catalysed by acetyl-CoA synthetase: acs, K3557_11460.
* Acetyl-CoA => Acetoacetyl-CoA. 2 Acetyl-CoA <=> CoA + Acetoacetyl-CoA (R00238, EC 2.3.1.16, 2.3.1.9). Catalysed by acetyl-CoA C-acetyltransferase: K3557_10005, K3557_14425, K3557_17915, K3557_19750; acetyl-CoA acyltransferase: K3557_00410.
* Acetyl-CoA => (S)-Malate. (S)-Malate + CoA <=> Acetyl-CoA + H2O + Glyoxylate (R00472, EC 2.3.3.9). Catalysed by malate synthase: K3557_11680.
* Pyruvate => Oxaloacetate. ATP + Pyruvate + HCO3- <=> ADP + Orthophosphate + Oxaloacetate (R00344, EC 6.4.1.1). Catalysed by pyruvate carboxylase: K3557_11910.
* Acetyl-CoA => Malonyl-CoA. ATP + Acetyl-CoA + HCO3- <=> ADP + Orthophosphate + Malonyl-CoA (R00742, EC 6.4.1.2). Catalysed by acetyl-CoA carboxylase, biotin carboxylase subunit: accC (K3557_09720); acetyl-CoA carboxylase carboxyl transferase subunit alpha: K3557_01870; acetyl-CoA carboxylase carboxyl transferase subunit beta: accD (K3557_20120); acetyl-CoA carboxylase biotin carboxyl carrier protein: accB (K3557_09715).
* Acetyl-CoA <=> Acetate. Acetyl-CoA + Propanoate <=> Acetate + Propanoyl-CoA (R00928, EC 2.8.3.1). Catalysed by propionate CoA-transferase: K3557_02710.
* Acetyl-CoA => alpha-Isopropylmalate. alpha-Isopropylmalate + CoA <=> Acetyl-CoA + 3-Methyl-2-oxobutanoic acid + H2O (R01213, EC 2.3.3.13). Catalysed by 2-isopropylmalate synthase: K3557_01040, cimA (K3557_08555).
* (R)-Lactate => Pyruvate. (R)-Lactate + 2 Ferricytochrome c <=> Pyruvate + 2 Ferrocytochrome c + 2 H+ (R00197, EC 1.1.2.4). Catalysed by D-lactate dehydrogenase (cytochrome): K3557_13095.
* Oxaloacetate <=> Phosphoenolpyruvate. ATP + Oxaloacetate <=> ADP + Phosphoenolpyruvate + CO2 (R00341, EC 4.1.1.49). Catalysed by phosphoenolpyruvate carboxykinase (ATP): K3557_16955.
* Phosphoenolpyruvate => Pyruvate. Nucleoside triphosphate + Pyruvate <=> NDP + Phosphoenolpyruvate (R02320, EC 2.7.1.40). Catalysed by pyruvate kinase: pyk.
* (S)-Malate <=> Fumarate. (S)-Malate <=> Fumarate + H2O (R01082, EC 4.2.1.2). Catalysed by fumarate hydratase, class II: fumC (K3557_07125).
* (S)-Lactate => Pyruvate. (S)-Lactate + 2 Ferricytochrome c <=> Pyruvate + 2 Ferrocytochrome c + 2 H+ (R00196, EC 1.1.2.3). Catalysed by L-lactate dehydrogenase (cytochrome): K3557_02180, K3557_11905.
* Acetaldehyde <=> Acetate. Acetaldehyde + NAD+ + H2O <=> Acetate + NADH + H+ (R00710, EC 1.2.1.3). Catalysed by aldehyde dehydrogenase (NAD+): K3557_17745, K3557_17800, K3557_19870.
* Ethanol <=> Acetaldehyde. Ethanol + NAD+ <=> Acetaldehyde + NADH + H+ (R00754, EC 1.1.1.1). Catalysed by alcohol dehydrogenase: K3557_01850; S-(hydroxymethyl)glutathione dehydrogenase / alcohol dehydrogenase: K3557_02535.
* (R)-S-Lactoylglutathione => (R)-Lactate. (R)-S-Lactoylglutathione + H2O <=> Glutathione + (R)-Lactate (R01736, EC 3.1.2.6). Catalysed by hydroxyacylglutathione hydrolase: gloB (K3557_03900).
* (R)-Lactaldehyde <=> Methylglyoxal. (R)-Lactaldehyde + NAD+ <=> Methylglyoxal + NADH + H+ (R02527, EC 1.1.1.79). Catalysed by glyoxylate/hydroxypyruvate reductase: K3557_01000, K3557_03000.
* (R)-S-Lactoylglutathione <=> Methylglyoxal. (R)-S-Lactoylglutathione <=> Glutathione + Methylglyoxal (R02530, EC 4.4.1.5). Catalysed by lactoylglutathione lyase: K3557_05740.

## Modules complete in this genome
* Pyruvate oxidation, pyruvate => acetyl-CoA (M00307)
* CAM (Crassulacean acid metabolism), light (M00169)
